# De Novo Triacylglycerol Biosynthesis TG(14:1(9Z)/22:6(4Z,7Z,10Z,13Z,16Z,19Z)/20:4(5Z,8Z,11Z,14Z)) (PW136907)

Organism: Mus musculus
Category: Metabolic
Propagated by homology from PW022045

## Summary
A triglyceride (TG, triacylglycerol, TAG, or triacylglyceride) is an ester derived from glycerol and three fatty acids. Triglycerides are the main constituents of body fat in humans and other animals, as well as vegetable fat. They are also present in the blood to enable the bidirectional transference of adipose fat and blood glucose from the liver, and are a major component of human skin oils. (Wikipedia) De novo biosynthesis of triglycerides is also known as the phosphatidic acid pathway, and it is mainly associated with the liver and adipose tissue. All membrane-localized enzymes are coloured dark green in the image. First, dihydroxyacetone phosphate (or glycerone phosphate) from glycolysis is used by the cytosolic enzyme glycerol-3-phosphate dehydrogenase [NAD(+)] to synthesize sn-glycerol 3-phosphate. Second, the mitochondrial outer membrane enzyme glycerol-3-phosphate acyltransferase esterifies an acyl-group to the sn-1 position of sn-glycerol 3-phosphate to form 1-acyl-sn-glycerol 3-phosphate (lysophosphatidic acid or LPA). The next three steps are localized to the endoplasmic reticulum membrane. The enzyme 1-acyl-sn-glycerol-3-phosphate acyltransferase converts LPA into phosphatidic acid (1,2-diacyl-sn-glycerol 3-phosphate) by esterifying an acyl-group to the sn-2 position of the glycerol backbone. Next, magnesium-dependent phosphatidate phosphatase catalyzes the conversion of phosphatidic acid into diacylglycerol. Last, the enzyme diacylglycerol O-acyltransferase synthesizes triacylglycerol from diacylglycerol and a fatty acyl-CoA.

## Proteins
Glycerol-3-phosphate dehydrogenase [NAD(+)], cytoplasmic (Gpd1, P13707); Glycerol-3-phosphate dehydrogenase [NAD(+)], cytoplasmic (Gpd1, Q5DTS5); Glycerol-3-phosphate acyltransferase; 1-acyl-sn-glycerol-3-phosphate acyltransferase

## Genes in the diagram
Gpam, Agpat1, Lpin1, Dgat1

## Metabolites
Arachidonyl-CoA; Coenzyme A; DG(14:1(9Z)/22:6(4Z,7Z,10Z,13Z,16Z,19Z)/0:0); Dihydroxyacetone phosphate; Docosahexaenoyl-CoA; Glycerol 3-phosphate; Hydrogen Ion; LysoPA(14:1(9Z)/0:0); Myristoleoyl-CoA; NAD; NADH; PA(14:1(9Z)/22:6(4Z,7Z,10Z,13Z,16Z,19Z)); Phosphate; TG(14:1(9Z)/22:6(4Z,7Z,10Z,13Z,16Z,19Z)/20:4(5Z,8Z,11Z,14Z)); Water

## Reactions among these elements
1. Dihydroxyacetone phosphate + NADH => Glycerol 3-phosphate + NAD; catalyst: Glycerol-3-phosphate dehydrogenase [NAD(+)], cytoplasmic (Gpd1)
2. Myristoleoyl-CoA + Glycerol 3-phosphate => Coenzyme A + LysoPA(14:1(9Z)/0:0); catalyst: Glycerol-3-phosphate acyltransferase (Gpam)
3. LysoPA(14:1(9Z)/0:0) + Docosahexaenoyl-CoA => Coenzyme A + PA(14:1(9Z)/22:6(4Z,7Z,10Z,13Z,16Z,19Z)); catalyst: 1-Acyl-sn-glycerol-3-phosphate acyltransferase (Agpat2)
4. PA(14:1(9Z)/22:6(4Z,7Z,10Z,13Z,16Z,19Z)) + Water => DG(14:1(9Z)/22:6(4Z,7Z,10Z,13Z,16Z,19Z)/0:0) + Phosphate; catalyst: Phosphatidate phosphatase (Lpin1)
5. DG(14:1(9Z)/22:6(4Z,7Z,10Z,13Z,16Z,19Z)/0:0) + Arachidonyl-CoA => TG(14:1(9Z)/22:6(4Z,7Z,10Z,13Z,16Z,19Z)/20:4(5Z,8Z,11Z,14Z)) + Coenzyme A; catalyst: Diacylglycerol O-acyltransferase